One subsystem of bsubtilis (hollowjellyfish0405/GEM-Analysis-gapseq-AlphaGEM-Zebrafish), a genome-scale metabolic model of an organism or community that the file does not name: 5 reactions and 2 genes.

- H+ + Carboxyphosphonoenolpyruvate <-> CO2 + (Hydroxyphosphinyl)pyruvate in the cytosol. 1-Carboxyvinyl carboxyphosphonate phosphorylmutase (decarboxylating) (EC 2.7.8.23), encoded by sp_P54528_P54528.
- Carboxyphosphonopyruvate <-> 2 H+ + CO2 + (Hydroxyphosphinyl)pyruvate in the cytosol. carboxyphosphonopyruvate carboxy-lyase (EC 2.7.8.23), encoded by sp_P54528_P54528.
- 3 H+ + Carboxyphosphonoenolpyruvate <-> Carboxyphosphonopyruvate in the cytosol. 1-carboxyvinyl carboxyphosphonate phosphorylmutase (EC 2.7.8.23), encoded by sp_P54528_P54528.
- H+ + Acetyl-CoA + Phosphinothricin -> CoA + N-Acetylphinothricin in the cytosol. acetyl-CoA:phosphinothricin N-acetyltransferase (EC 2.3.1.183), encoded by sp_P71043_P71043.
- Acetyl-CoA + L-2-Amino-4-(hydroxymethylphosphinyl)butanoate -> CoA + N-Acetylphinothricin in the cytosol. acetyl-CoA:phosphinothricin N-acetyltransferase (EC 2.3.1.183), encoded by sp_P71043_P71043.

Genes: sp_P54528_P54528, sp_P71043_P71043

Subsystem: phosalacine biosynthesis